One subsystem of HOT1A3_Union_nogap_model_SEED_model (wosnat/HOT1A3-model), a genome-scale metabolic model of an organism or community that the file does not name: 9 reactions and 8 genes.
The model file names no subsystems; reactions are grouped by the subsystem or pathway that their identifiers have in BiGG, VMH, KEGG or MetaCyc, so a group may be only a fragment of its pathway.

1. UDP N acetylmuramoyl L alanyl D glutamate L lysine gamma ligase ADP forming, EC 6.3.2.7
   ATP + L-Lysine + UDP-N-acetylmuramoyl-L-alanyl-D-glutamate → ADP + Phosphate + H+ + UDP-N-acetylmuramoyl-L-alanyl-D-glutamyl-L-lysine  (cytosol_0)
   Genes: ACZ81_RS14585

2. UDP N acetylmuramoyl L alanyl D glutamyl L lysine alanyl D alanine ligase ADP forming, EC 6.3.2.10
   ATP + Ala-Ala + UDP-N-acetylmuramoyl-L-alanyl-D-glutamyl-L-lysine → ADP + Phosphate + H+ + UDP-N-acetylmuramoyl-L-alanyl-D-glutamyl-L-lysyl-D-alanyl-D-alanine  (cytosol_0)
   Genes: ACZ81_RS14785

3. UDP-N-acetylmuramoyl-L-alanyl-D-glutamyl-L-lysine:alanyl-D-alanine, EC 6.3.2.10
   ATP + Ala-Ala + UDP-N-acetylmuramoyl-L-alanyl-gamma-D-glutamyl-L-lysine → ADP + Phosphate + H+ + UDPMurAc(oyl-L-Ala-D-gamma-Glu-L-Lys-D-Ala-D-Ala)  (cytosol_0)
   Genes: ACZ81_RS14785

4. UDPMurAcoyl L Ala D gamma Glu L Lys D Ala D Ala undecaprenyl phosphate phospho N acetylmuramoyl pentapeptide transferase, EC 2.7.8.13
   Undecaprenylphosphate + UDPMurAc(oyl-L-Ala-D-gamma-Glu-L-Lys-D-Ala-D-Ala) ⇌ UMP + MurAc(oyl-L-Ala-D-gamma-Glu-L-Lys-D-Ala-D-Ala)-diphospho- undecaprenol  (cytosol_0)
   Genes: ACZ81_RS14780

5. UDP N acetylmuramoyl L alanyl gamma D glutamyl meso 2 6 diaminopimeloyl D alanyl D alanine undecaprenyl phosphate phospho N acetylmuramoyl pentapeptide transferase, EC 2.7.8.13
   Undecaprenylphosphate + UDP-N-acetylmuramoyl-L-alanyl-D-glutamyl-6-carboxy-L-lysyl-D-alanyl- D-alanine ⇌ UMP + Undecaprenyl-diphospho-N-acetylmuramoyl-L-alanyl-D-glutamyl-meso-2-6-diaminopimeloyl-D-alanyl-D-alanine  (cytosol_0)
   Genes: ACZ81_RS14780

6. UDP N acetyl D glucosamine undecaprenyl diphospho N acetylmuramoyl L alanyl gamma D glutamyl meso 2 6 diaminopimeloyl D alanyl D alanine 4 beta N acetylglucosaminlytransferase, EC 2.4.1.227
   UDP-N-acetylglucosamine + Undecaprenyl-diphospho-N-acetylmuramoyl-L-alanyl-D-glutamyl-meso-2-6-diaminopimeloyl-D-alanyl-D-alanine ⇌ UDP + Undecaprenyl-diphospho-N-acetylmuramoyl--N-acetylglucosamine-L-ala-D-glu-meso-2-6-diaminopimeloyl-D-ala-D-ala  (cytosol_0)
   Genes: ACZ81_RS14765

7. UDP N acetyl D glucosamine N acetyl alpha D muramyloyl L Ala gamma D Glu L Lys D Ala D Ala diphosphoundecaprenol 4 beta N acetylglucosaminlytransferase, EC 2.4.1.227
   UDP-N-acetylglucosamine + MurAc(oyl-L-Ala-D-gamma-Glu-L-Lys-D-Ala-D-Ala)-diphospho- undecaprenol ⇌ UDP + Undecaprenyl-diphospho-N-acetylmuramoyl-(N-acetylglucosamine)-L-alanyl-gamma-D-glutamyl-L-lysyl-D-alanyl-D-alanine  (cytosol_0)
   Genes: ACZ81_RS14765

8. Undecaprenyl diphospho N acetylmuramoyl N acetylglucosamine L alanyl gamma D glutamyl L lysyl D alanyl D alanine ammonia ligase ADP forming, EC 6.3.5.-
   ATP + NH3 + Undecaprenyl-diphospho-N-acetylmuramoyl-(N-acetylglucosamine)-L-alanyl-gamma-D-glutamyl-L-lysyl-D-alanyl-D-alanine → ADP + Phosphate + H+ + Undecaprenyl-diphospho-N-acetylmuramoyl-(N-acetylglucosamine)-L-alanyl-D-isoglutaminyl-L-lysyl-D-alanyl-D-alanine  (cytosol_0)
   Genes: ACZ81_RS15550

9. Undecaprenyl-diphosphate phosphohydrolase, EC 3.6.1.27
   H2O + Bactoprenyl diphosphate → Phosphate + 2 H+ + Undecaprenylphosphate  (cytosol_0)
   Genes: ACZ81_RS00860 or ACZ81_RS03085 or ACZ81_RS03305

Subsystem: Peptidoglycan biosynthesis